blankName (SysBioChalmers/Yarrowia_Multifactor): Oxidative phosphorylation
Organism: Yarrowia lipolytica CLIB122
13 reactions and 41 genes.

reaction | equation | compartment | EC | gene rule | PMID
568_EXP_1: inorganic diphosphatase | diphosphate + H2O + 0.035078 prot_Q6CC75 -> H+_p+1 + 2 phosphate | cytoplasm | - | YALI0C11803g | -
226_EXP_1: ATP synthase | 4 H+_p+1 [cytoplasm] + ADP [mitochondrion] + phosphate [mitochondrion] -> H2O [mitochondrion] + 3 H+_p+1 [mitochondrion] + ATP [mitochondrion] | several | - | NP_075432 and NP_075433 and NP_075437 and YALI0F03179g and YALI0F02893g and YALI0D22022g and YALI0D12584g and YALI0D11814g and YALI0B06831g and YALI0F04774g and YALI0B03982g and YALI0D17490g and YALI0F20306g and YALI0E32164g | -
438: ferrocytochrome-c:oxygen oxidoreductase | 2 H+_p+1 [mitochondrion] + 4 ferrocytochrome c [mitochondrion] + oxygen [mitochondrion] -> 2 H+_p+1 [cytoplasm] + 4 ferricytochrome c [mitochondrion] + 2 H2O [mitochondrion] | several | - | YALI0D18568g and NP_075438 and NP_075434 and YALI0F04114g and YALI0E19723g and YALI0F03201g and YALI0E10144g and YALI0E16709g and YALI0F04103g and YALI0E12628g and YALI0D09273g and YALI0F03567g | -
226_EXP_2: ATP synthase | 4 H+_p+1 [cytoplasm] + ADP [mitochondrion] + phosphate [mitochondrion] + 0.297335 prot_B5FVB8 [cytoplasm] -> H2O [mitochondrion] + 3 H+_p+1 [mitochondrion] + ATP [mitochondrion] | several | - | YALI0B21527g | -
439: ferrocytochrome-c:oxygen oxidoreductase | 2 ferricytochrome c [mitochondrion] + 1.5 H+_p+1 [mitochondrion] + ubiquinol-6 [mitochondrion] -> 1.5 H+_p+1 [cytoplasm] + 2 ferrocytochrome c [mitochondrion] + ubiquinone-6 [mitochondrion] | several | - | NP_075443 and YALI0A14806g and YALI0E34037g and YALI0A02915g and YALI0F24673g and YALI0B01540g and YALI0C12210g and YALI0F01771g and YALI0A17468g and YALI0F08613g and YALI0D09273g | -
770: NADH dehydrogenase, cytosolic/mitochondrial | H+_p+1 [cytoplasm] + NADH [cytoplasm] + ubiquinone-6 [mitochondrion] + 7.44894 prot_F2Z699 [cytoplasm] -> NAD [cytoplasm] + ubiquinol-6 [mitochondrion] | several | - | YALI0F25135g | -
437: ferrocytochrome-c:hydrogen-peroxide oxidoreductase | 2 ferrocytochrome c [mitochondrion] + hydrogen peroxide [mitochondrion] + 0.00522861 prot_Q6C0Z6 [cytoplasm] + 0.00166097 prot_Q6C9Q0 [cytoplasm] -> 2 ferricytochrome c [mitochondrion] + 2 H2O [mitochondrion] | several | - | YALI0D09273g and YALI0F20504g | -
773: NADH:ubiquinone oxidoreductase | H+_p+1 [mitochondrion] + NADH [mitochondrion] + ubiquinone-6 [mitochondrion] + 7.44894 prot_F2Z699 [cytoplasm] -> NAD [mitochondrion] + ubiquinol-6 [mitochondrion] | several | - | YALI0F25135g | - Closed in the default model.
yli0029: NADH dehydrogenase (complex I) | 5 H+_p+1 [mitochondrion] + NADH [mitochondrion] + ubiquinone-6 [mitochondrion] -> 4 H+_p+1 [cytoplasm] + NAD [mitochondrion] + ubiquinol-6 [mitochondrion] | several | - | - | -
568_EXP_2: inorganic diphosphatase | diphosphate + H2O + 0.0343376 prot_Q6C1T4 -> H+_p+1 + 2 phosphate | cytoplasm | - | YALI0F13541g | -
569_EXP_1: inorganic diphosphatase | diphosphate [mitochondrion] + H2O [mitochondrion] + 0.035078 prot_Q6CC75 [cytoplasm] -> H+_p+1 [mitochondrion] + 2 phosphate [mitochondrion] | several | - | YALI0C11803g | -
569_EXP_2: inorganic diphosphatase | diphosphate [mitochondrion] + H2O [mitochondrion] + 0.0343376 prot_Q6C1T4 [cytoplasm] -> H+_p+1 [mitochondrion] + 2 phosphate [mitochondrion] | several | - | YALI0F13541g | -
yli0053: FAD:ubiquinone oxidoreductase | ubiquinone-6 + FADH2 -> ubiquinol-6 + FAD | mitochondrion | - | - | -

Genes: NP_075432, NP_075433, NP_075437, YALI0F03179g, YALI0F02893g, YALI0D22022g, YALI0D12584g, YALI0D11814g, YALI0B06831g, YALI0F04774g, YALI0B03982g, YALI0D17490g, YALI0F20306g, YALI0E32164g, YALI0B21527g, YALI0D09273g, YALI0F20504g, YALI0D18568g, NP_075438, NP_075434, YALI0F04114g, YALI0E19723g, YALI0F03201g, YALI0E10144g, YALI0E16709g, YALI0F04103g, YALI0E12628g, YALI0F03567g, NP_075443, YALI0A14806g, YALI0E34037g, YALI0A02915g, YALI0F24673g, YALI0B01540g, YALI0C12210g, YALI0F01771g, YALI0A17468g, YALI0F08613g, YALI0C11803g, YALI0F13541g, YALI0F25135g